One subsystem of GintestinalisAssemblageAWB (maureencarey/paradigm), a genome-scale metabolic model of an organism or community that the file does not name: 31 reactions and 29 genes.
The model file names no subsystems; reactions are grouped by the subsystem or pathway that their identifiers have in BiGG, VMH, KEGG or MetaCyc, so a group may be only a fragment of its pathway.

reaction | equation | compartment | EC | gene rule | PMID
Ribokinase | ATP + D-Ribose → ADP + H+ + Alpha-D-Ribose 5-phosphate | cytosol | 2.7.1.15 | GL50803_15297-t26_1-p1 | -
Deoxyribokinase | ATP + Deoxyribose → 2-Deoxy-D-ribose 5-phosphate + ADP + H+ | cytosol | 2.7.1.15 | GL50803_15297-t26_1-p1 | -
Deoxyribose-phosphate aldolase | 2-Deoxy-D-ribose 5-phosphate → Acetaldehyde + Glyceraldehyde 3-phosphate | cytosol | 4.1.2.4 | GL50803_15127-t26_1-p1 | -
Alcohol dehydrogenase (methanol) | Methanol + NAD+ → Formaldehyde + H+ + NADH | cytosol | 1.1.1.244 | GL50803_13350-t26_1-p1 | -
L-fucose isomerase | D Arabinose → D-Ribulose | cytosol | 5.3.1.3 | GL50803_113252-t26_1-p1 | -
Dihydroxyacetone phosphotransferase | Dihydroxyacetone + Phosphoenolpyruvate → Dihydroxyacetone phosphate + Pyruvate | cytosol | 2.7.1.121 | GL50803_9909-t26_1-p1 | -
Tagatose-bisphosphate aldolase | D-Tagatose 1,6-biphosphate → Dihydroxyacetone phosphate + Glyceraldehyde 3-phosphate | cytosol | 4.1.2.40 | GL50803_11043-t26_1-p1 | -
Alcohol dehydrogenase (butanol) | Butanol + NAD+ → Butanal + H+ + NADH | cytosol | 1.1.1.- | GL50803_13350-t26_1-p1 or GL50803_93358-t26_1-p1 | -
2,5-diketo-D-gluconate reductase | 2,5-diketo-D-gluconate + H+ + NADPH → 2-Dehydro-L-gulonate + NADP+ | cytosol | - | GL50803_7260-t26_1-p1 | -
Glucosamine-6-phosphate deaminase | D-Glucosamine 6-phosphate + H2O → D-Fructose 6-phosphate + Ammonium | cytosol | 3.5.99.6 | GL50803_10829-t26_1-p1 or GL50803_8245-t26_1-p1 | -
Phosphoglycolate phosphatase | 2-Phosphoglycolate + H2O → Glycolate + Phosphate | cytosol | 3.1.3.18 | GL50803_14038-t26_1-p1 or GL50803_14546-t26_1-p1 or GL50803_14841-t26_1-p1 | -
UDPglucose 4-epimerase | UDPglucose → UDPgalactose | cytosol | 5.1.3.2 | GL50803_7982-t26_1-p1 | -
Alcohol dehydrogenase (glycerol) | D-Glyceraldehyde + H+ + NADH → Glycerol + NAD+ | cytosol | 1.1.1.72, 1.1.1.21 | (GL50803_13350-t26_1-p1 and GL50803_3593-t26_1-p1) or GL50803_13350-t26_1-p1 or GL50803_7260-t26_1-p1 | -
Glycerol kinase | ATP + Glycerol → ADP + Glycerol 3-phosphate + H+ | cytosol | 2.7.1.30 | GL50803_8173-t26_1-p1 | -
Allose 6-phosphate isomerase | D-Allose 6-phosphate → Allulose 6-phosphate | cytosol | 5.3.1.6 | GL50803_27614-t26_1-p1 | -
Amylomaltase (maltotriose) | Maltose + Maltotriose → D-Glucose + Maltotetraose | cytosol | 2.4.1.25 | GL50803_8978-t26_1-p1 | -
Amylomaltase (maltotetraose) | Maltose + Maltotetraose → D-Glucose + Maltopentaose | cytosol | 2.4.1.25 | GL50803_8978-t26_1-p1 | -
Maltodextrin phosphorylase (maltopentaose) | Maltopentaose + Phosphate → D-Glucose 1-phosphate + Maltotetraose | cytosol | 2.4.1.1 | GL50803_6226-t26_1-p1 | -
Phosphoglucomutase | D-Glucose 1-phosphate → D-Glucose 6-phosphate | cytosol | 5.4.2.5, 5.4.2.2, 5.4.2.8 | GL50803_12220-t26_1-p1 or GL50803_16069-t26_1-p1 or GL50803_17254-t26_1-p1 or GL50803_8822-t26_1-p1 | -
Amylomaltase (maltopentaose) | Maltose + Maltopentaose → D-Glucose + Maltohexaose | cytosol | 2.4.1.25 | GL50803_8978-t26_1-p1 | -
Maltodextrin phosphorylase (maltohexaose) | Maltohexaose + Phosphate → D-Glucose 1-phosphate + Maltopentaose | cytosol | 2.4.1.1 | GL50803_6226-t26_1-p1 | -
Amylomaltase (maltohexaose) | Maltose + Maltohexaose → D-Glucose + Maltoheptaose | cytosol | 2.4.1.25 | GL50803_8978-t26_1-p1 | -
Maltodextrin phosphorylase (maltoheptaose) | Maltoheptaose + Phosphate → D-Glucose 1-phosphate + Maltohexaose | cytosol | 2.4.1.1 | GL50803_6226-t26_1-p1 | -
Lacaldehyde reductase (S-propane-1,2-diol forming) | H+ + L-Lactaldehyde + NADH → (S)-Propane-1,2-diol + NAD+ | cytosol | 1.1.1.77 | GL50803_13350-t26_1-p1 or GL50803_2860-t26_1-p1 or GL50803_3593-t26_1-p1 or GL50803_3861-t26_1-p1 | -
Phosphomannomutase | D-Mannose 1-phosphate → D-Mannose 6-phosphate | cytosol | 5.4.2.8 | GL50803_16069-t26_1-p1 or GL50803_16598-t26_1-p1 or GL50803_17254-t26_1-p1 | -
Phosphopentomutase | Alpha-D-Ribose 1-phosphate → Alpha-D-Ribose 5-phosphate | cytosol | 5.4.2.2, 5.4.2.7 | GL50803_16069-t26_1-p1 or GL50803_17254-t26_1-p1 | -
Glycogen synthase  UDPGlc | UDPglucose → Glycogen C6H10O5 + H+ + UDP | cytosol | - | GL50803_104031-t26_1-p1 | -
Glucan 1 4 alpha glucosidase | Glycogen C6H10O5 + H2O → D-Glucose | cytosol | - | GL50803_10885-t26_1-p1 | -
Glycogen  starch  synthase | H2O + UDPglucose → 1 4 alpha D Glucosyl n + H+ + UDP | cytosol | - | GL50803_104031-t26_1-p1 | -
1 4 alpha glucan branching enzyme | 1 4 alpha D Glucosyl n → Glycogen C6H10O5 + H2O | cytosol | - | GL50803_15823-t26_1-p1 | -
Glycine transaminase | L-Glutamate + Glyoxylate → 2-Oxoglutarate + Glycine | cytosol | 2.6.1.4, 2.6.1.44 | - | -

Subsystem: Alternate Carbon Metabolism